CLasA4_BM7 (cristalzucsd/Liberibacter): Methionine Metabolism
Organism: an organism or community that the file does not name
8 reactions and 6 genes.

- ATP + H2O + Selenomethionine -> Diphosphate + Phosphate + Se-Adenosylselenomethionine in the cytosol. Selenomethionine adenosyltransferase (EC 2.5.1.6), encoded by VBICanLib130745_0335.
- Hydrogen sulfide + O-Succinyl-L-homoserine <-> H+ + Succinate + L-Homocysteine in the cytosol. O-succinylhomoserine lyase (H2S) (EC 2.5.1.-, 2.5.1.48), no gene assigned.
- L-Homocysteine + 5 Methyltetrahydropteroyltri L glutamate C25H36N8O12 <-> L-Methionine + Tetrahydropteroyltri L glutamate C24H34N8O12 in the cytosol. 5 methyltetrahydropteroyltriglutamate homocysteine S methyltransferase (EC 2.1.1.14), encoded by VBICanLib130745_1034.
- ATP + H2O + L-Methionine -> Diphosphate + Phosphate + S-Adenosyl-L-methionine in the cytosol. Methionine adenosyltransferase (EC 2.5.1.6), encoded by VBICanLib130745_0335.
- S-Adenosyl-L-methionine + DNA <-> H+ + S-Adenosyl-L-homocysteine + DNA 5-methylcytosine in the cytosol. DNA (cytosine-5-)-methyltransferase (EC 2.1.1.37), encoded by (VBICanLib130745_0736) or (VBICanLib130745_0735).
- ATP + L-Methionine + TRNA(Met) -> AMP + Diphosphate + L-Methionyl-tRNA (Met) in the cytosol. Methionyl-tRNA synthetase (EC 6.1.1.10), encoded by VBICanLib130745_0107.
- 10-Formyltetrahydrofolate + L-Methionyl-tRNA (Met) -> H+ + 5,6,7,8-Tetrahydrofolate + N-Formylmethionyl-tRNA in the cytosol. Methionyl-tRNA formyltransferase (EC 2.1.2.9), encoded by VBICanLib130745_0192.
- H2O + O-Succinyl-L-homoserine <-> H+ + Succinate + 2-Oxobutanoate + Ammonium in the cytosol. O succinylhomoserine lyase  elimination   reversible (EC 2.5.1.48, 4.2.99.9, 4.3.1), no gene assigned.